Transport [c, mm] in Saccharomyces cerevisiae S288C
Subsystem of Model Exported from COBRA Toolbox (hongzhonglu/yeast_GEM_multi_omics_analysis), a genome-scale metabolic model of Saccharomyces cerevisiae S288C. It holds 14 reactions.

1. H2O transport, cytoplasm-mitochondrial membrane
   H2O (s_0803) <=> H2O (s_3226)  (cytoplasm)

2. carbon dioxide transport, cytoplasm-mitochondrial membrane
   CO2 (s_0456) <=> CO2 (s_3129)  (cytoplasm)

3. palmitoleoyl-CoA transport, cytoplasm-mitochondrial membrane
   palmitoleoyl-CoA(4-) (s_2877) <=> palmitoleoyl-CoA(4-) (s_3320)  (cytoplasm)

4. oleoyl-CoA transport, cytoplasm-mitochondrial membrane
   oleoyl-CoA (s_1262) <=> oleoyl-CoA (s_3322)  (cytoplasm)

5. diglyceride (1-16:0, 2-16:1) transport, mitochondrial membrane-cytoplasm
   diglyceride (1-16:0, 2-16:1) (s_3521) <=> diglyceride (1-16:0, 2-16:1) (s_3497)  (cytoplasm)

6. diglyceride (1-16:1, 2-16:1) transport, mitochondrial membrane-cytoplasm
   diglyceride (1-16:1, 2-16:1) (s_3522) <=> diglyceride (1-16:1, 2-16:1) (s_3500)  (cytoplasm)

7. diglyceride (1-18:0, 2-16:1) transport, mitochondrial membrane-cytoplasm
   diglyceride (1-18:0, 2-16:1) (s_3523) <=> diglyceride (1-18:0, 2-16:1) (s_3502)  (cytoplasm)

8. diglyceride (1-18:1, 2-16:1) transport, mitochondrial membrane-cytoplasm
   diglyceride (1-18:1, 2-16:1) (s_3524) <=> diglyceride (1-18:1, 2-16:1) (s_3504)  (cytoplasm)

9. diglyceride (1-16:0, 2-18:1) transport, mitochondrial membrane-cytoplasm
   diglyceride (1-16:0, 2-18:1) (s_3525) <=> diglyceride (1-16:0, 2-18:1) (s_3506)  (cytoplasm)

10. diglyceride (1-16:1, 2-18:1) transport, mitochondrial membrane-cytoplasm
   diglyceride (1-16:1, 2-18:1) (s_3526) <=> diglyceride (1-16:1, 2-18:1) (s_3508)  (cytoplasm)

11. palmitate transport, mitochondrial membrane-cytoplasm
   palmitate (s_3271) <=> palmitate (s_1286)  (cytoplasm)

12. stearate transport, mitochondrial membrane-cytoplasm
   stearate (s_3277) <=> stearate (s_1449)  (cytoplasm)

13. phosphatidylglycerol transport
   phosphatidylglycerol backbone (s_3736) => phosphatidylglycerol backbone (s_3737)  (cytoplasm)
   Note: pseudo-reaction part of the SLIMEr formalism (PR #112); units in mg/gDWh

14. cardiolipin transport
   cardiolipin backbone (s_3738) => cardiolipin backbone (s_3739)  (cytoplasm)
   Note: pseudo-reaction part of the SLIMEr formalism (PR #112); units in mg/gDWh